De Novo Triacylglycerol Biosynthesis TG(20:4(5Z,8Z,11Z,14Z)/18:1(9Z)/22:6(4Z,7Z,10Z,13Z,16Z,19Z)) (PW152697)

Organism: Bos taurus
Category: Metabolic
Propagated by homology from PW017014

Summary:
A triglyceride (TG, triacylglycerol, TAG, or triacylglyceride) is an ester derived from glycerol and three fatty acids. Triglycerides are the main constituents of body fat in humans and other animals, as well as vegetable fat. They are also present in the blood to enable the bidirectional transference of adipose fat and blood glucose from the liver, and are a major component of human skin oils. (Wikipedia) De novo biosynthesis of triglycerides is also known as the phosphatidic acid pathway, and it is mainly associated with the liver and adipose tissue. All membrane-localized enzymes are coloured dark green in the image. First, dihydroxyacetone phosphate (or glycerone phosphate) from glycolysis is used by the cytosolic enzyme glycerol-3-phosphate dehydrogenase [NAD(+)] to synthesize sn-glycerol 3-phosphate. Second, the mitochondrial outer membrane enzyme glycerol-3-phosphate acyltransferase esterifies an acyl-group to the sn-1 position of sn-glycerol 3-phosphate to form 1-acyl-sn-glycerol 3-phosphate (lysophosphatidic acid or LPA). The next three steps are localized to the endoplasmic reticulum membrane. The enzyme 1-acyl-sn-glycerol-3-phosphate acyltransferase converts LPA into phosphatidic acid (1,2-diacyl-sn-glycerol 3-phosphate) by esterifying an acyl-group to the sn-2 position of the glycerol backbone. Next, magnesium-dependent phosphatidate phosphatase catalyzes the conversion of phosphatidic acid into diacylglycerol. Last, the enzyme diacylglycerol O-acyltransferase synthesizes triacylglycerol from diacylglycerol and a fatty acyl-CoA.

Proteins:
Glycerol-3-phosphate dehydrogenase [NAD(+)], cytoplasmic (GPD1, Q5EA88)

Metabolites:
Arachidonyl-CoA; Coenzyme A; DG(20:4(5Z,8Z,11Z,14Z)/18:1(9Z)/0:0); Dihydroxyacetone phosphate; Docosahexaenoyl-CoA; Glycerol 3-phosphate; Hydrogen Ion; LysoPA(20:4(5Z,8Z,11Z,14Z)/0:0); NAD; NADH; Oleoyl-CoA; PA(20:4(5Z,8Z,11Z,14Z)/18:1(9Z)); Phosphate; TG(20:4(5Z,8Z,11Z,14Z)/18:1(9Z)/22:6(4Z,7Z,10Z,13Z,16Z,19Z))[iso6]; Water

Reactions among these elements:
1. Dihydroxyacetone phosphate + NADH => Glycerol 3-phosphate + NAD; catalysed by Glycerol-3-phosphate dehydrogenase [NAD(+)], cytoplasmic (GPD1)
2. Arachidonyl-CoA + Glycerol 3-phosphate => Coenzyme A + LysoPA(20:4(5Z,8Z,11Z,14Z)/0:0); catalysed by Glycerol-3-phosphate acyltransferase (GNPAT)
3. LysoPA(20:4(5Z,8Z,11Z,14Z)/0:0) + Oleoyl-CoA => Coenzyme A + PA(20:4(5Z,8Z,11Z,14Z)/18:1(9Z)); catalysed by 1-Acyl-sn-glycerol-3-phosphate acyltransferase
4. PA(20:4(5Z,8Z,11Z,14Z)/18:1(9Z)) + Water => DG(20:4(5Z,8Z,11Z,14Z)/18:1(9Z)/0:0) + Phosphate; catalysed by Phosphatidate phosphatase
5. DG(20:4(5Z,8Z,11Z,14Z)/18:1(9Z)/0:0) + Docosahexaenoyl-CoA => TG(20:4(5Z,8Z,11Z,14Z)/18:1(9Z)/22:6(4Z,7Z,10Z,13Z,16Z,19Z))[iso6] + Coenzyme A; catalysed by Diacylglycerol O-acyltransferase